Cardiolipin Biosynthesis CL(18:4(6Z,9Z,12Z,15Z)/16:1(9Z)/20:5(5Z,8Z,11Z,14Z,17Z)/18:4(6Z,9Z,12Z,15Z)) (SMP0659946)

Organism: Rattus norvegicus
Category: Metabolite Pathway / Metabolic

Summary
Cardiolipin (CL) is an important component of the inner mitochondrial membrane where it constitutes about 20% of the total lipid composition. It is essential for the optimal function of numerous enzymes that are involved in mitochondrial energy metabolism (Wikipedia). Cardiolipin biosynthesis occurs mainly in the mitochondria, but there also exists an alternative synthesis route for CDP-diacylglycerol that takes place in the endoplasmic reticulum. This second route may supplement this pathway. All membrane-localized enzymes are coloured dark green in the image. First, dihydroxyacetone phosphate (or glycerone phosphate) from glycolysis is used by the cytosolic enzyme glycerol-3-phosphate dehydrogenase [NAD(+)] to synthesize sn-glycerol 3-phosphate. Second, the mitochondrial outer membrane enzyme glycerol-3-phosphate acyltransferase esterifies an acyl-group to the sn-1 position of sn-glycerol 3-phosphate to form 1-acyl-sn-glycerol 3-phosphate (lysophosphatidic acid or LPA). Third, the enzyme 1-acyl-sn-glycerol-3-phosphate acyltransferase converts LPA into phosphatidic acid (PA or 1,2-diacyl-sn-glycerol 3-phosphate) by esterifying an acyl-group to the sn-2 position of the glycerol backbone. PA is then transferred to the inner mitochondrial membrane to continue cardiolipin synthesis. Fourth, magnesium-dependent phosphatidate cytidylyltransferase catalyzes the conversion of PA into CDP-diacylglycerol. Fifth, CDP-diacylglycerol--glycerol-3-phosphate 3-phosphatidyltransferase synthesizes phosphatidylglycerophosphate (PGP). Sixth, phosphatidylglycerophosphatase and protein-tyrosine phosphatase dephosphorylates PGP to form phosphatidylglycerol (PG). Last, cardiolipin synthase catalyzes the synthesis of cardiolipin by transferring a phosphatidyl group from a second CDP-diacylglycerol to PG. It requires a divalent metal cation cofactor.

References
PMID 15057822, PMID 22673903, PMID 15489334, PMID 15632090